KBase model GCF_000023925.1: Fatty acid biosynthesis
Organism: Kytococcus sedentarius DSM 20547
29 reactions and 12 genes.
The model file names no subsystems; reactions are grouped by the subsystem or pathway that their identifiers have in BiGG, VMH, KEGG or MetaCyc, so a group may be only a fragment of its pathway.

1. biotin-carboxyl-carrier-protein:carbon-dioxide ligase (ADP-forming), EC 6.3.4.14
   ATP + H2CO3 + Holo-[carboxylase] <=> ADP + Phosphate + H+ + Carboxybiotin-carboxyl-carrier protein  (cytosol)
   Genes: KSED_RS03965

2. Dodecanoyl-[acyl-carrier protein]:malonyl-CoA C-acyltransferase(decarboxylating, oxoacyl- and enoyl-reducing), EC 1.3.1.9, 2.3.1.86
   NADH + 2 H+ + (2E)-Dodecenoyl-[acp] => NAD + Dodecanoyl-ACP  (cytosol)
   Genes: KSED_RS06595

3. dodecanoyl-[acyl-carrier-protein]:malonyl-[acyl-carrier-protein] C-acyltransferase (decarboxylating), EC 2.3.1.179, 2.3.1.180, 2.3.1.41
   Dodecanoyl-ACP + Malonyl-acyl-carrierprotein- => CO2 + 3-oxotetradecanoyl-acp + ACP  (cytosol)
   Genes: KSED_RS05855 and KSED_RS05865

4. (3R)-3-Hydroxytetradecanoyl-[acyl-carrier-protein]:NADP+ oxidoreductase, EC 1.1.1.100, 2.3.1.85, 2.3.1.86
   NADP + HMA <=> NADPH + 3-oxotetradecanoyl-acp  (cytosol)
   Genes: KSED_RS06590 and KSED_RS10410 and KSED_RS02530 and KSED_RS06000

5. [Acyl-carrier-protein] acetyltransferase
   CoA + H+ + hexadecanoyl-acp <=> Palmitoyl-CoA + ACP  (cytosol)
   Genes: KSED_RS05870

6. Malonyl-CoA:[acyl-carrier-protein] S-malonyltransferase, EC 2.3.1.39, 2.3.1.85, 2.3.1.86
   H+ + Malonyl-CoA + ACP <=> CoA + Malonyl-acyl-carrierprotein-  (cytosol)
   Genes: KSED_RS05870

7. butyryl-[acyl-carrier protein]:malonyl-[acyl-carrier-protein] C-acyltransferase (decarboxylating), EC 2.3.1.179, 2.3.1.180, 2.3.1.41
   Butyryl-ACP + Malonyl-acyl-carrierprotein- => CO2 + 3-Oxohexanoyl-[acp] + ACP  (cytosol)
   Genes: KSED_RS05855 and KSED_RS05865

8. (3R)-3-Hydroxyhexanoyl-[acyl-carrier-protein]:NADP+ oxidoreductase, EC 1.1.1.100, 2.3.1.85, 2.3.1.86
   NADP + D-3-Hydroxyhexanoyl-[acp] <=> NADPH + 3-Oxohexanoyl-[acp]  (cytosol)
   Genes: KSED_RS02530 and KSED_RS06590 and KSED_RS10410 and KSED_RS06000

9. acetyl-CoA:[acyl-carrier-protein] S-acetyltransferase, EC 2.3.1.179, 2.3.1.180, 2.3.1.38
   Acetyl-CoA + ACP <=> CoA + Acetyl-ACP  (cytosol)
   Genes: KSED_RS05855 and KSED_RS05865

10. Acyl-[acyl-carrier-protein]:malonyl-[acyl-carrier-protein] C-acyltransferase (decarboxylating), EC 2.3.1.179, 2.3.1.180, 2.3.1.41
   Malonyl-acyl-carrierprotein- + Acetyl-ACP => CO2 + Acetoacetyl-ACP + ACP  (cytosol)
   Genes: KSED_RS05855 and KSED_RS05865

11. (3R)-3-Hydroxybutanoyl-[acyl-carrier protein]:NADP+ oxidoreductase, EC 1.1.1.100, 2.3.1.85, 2.3.1.86
   NADP + (R)-3-Hydroxybutanoyl-[acyl-carrier protein] <=> NADPH + Acetoacetyl-ACP  (cytosol)
   Genes: KSED_RS06000 and KSED_RS06590 and KSED_RS02530 and KSED_RS10410

12. fatty-acyl-ACP synthase (n-C14:0ACP), mitochondrial
   H2O + 2 NADP + CO2 + Myristoyl-ACP + ACP => 2 NADPH + 2 H+ + Dodecanoyl-ACP + Malonyl-acyl-carrierprotein-  (cytosol)

13. hexanoyl-[acyl-carrier protein]:malonyl-[acyl-carrier-protein] C-acyltransferase (decarboxylating), EC 2.3.1.179, 2.3.1.180, 2.3.1.41
   H+ + Hexanoyl-ACP + Malonyl-acyl-carrierprotein- => CO2 + 3-oxooctanoyl-acp + ACP  (cytosol)
   Genes: KSED_RS05855 and KSED_RS05865

14. (3R)-3-Hydroxyoctanoyl-[acyl-carrier-protein]:NADP+ oxidoreductase, EC 1.1.1.100, 2.3.1.85, 2.3.1.86
   NADP + (R)-3-Hydroxyoctanoyl-[acyl-carrier protein] <=> NADPH + H+ + 3-oxooctanoyl-acp  (cytosol)
   Genes: KSED_RS06590 and KSED_RS10410 and KSED_RS02530 and KSED_RS06000

15. Decanoyl-[acyl-carrier protein]:malonyl-[acyl-carrier-protein] C-acyltransferase (decarboxylating), EC 2.3.1.179, 2.3.1.180, 2.3.1.41
   Decanoyl-ACP + Malonyl-acyl-carrierprotein- => CO2 + 3-oxododecanoyl-acp + ACP  (cytosol)
   Genes: KSED_RS05855 and KSED_RS05865

16. (3R)-3-Hydroxydodecanoyl-[acyl-carrier-protein]:NADP+ oxidoreductase, EC 1.1.1.100, 2.3.1.85, 2.3.1.86
   NADP + D-3-Hydroxydodecanoyl-[acp] <=> NADPH + 3-oxododecanoyl-acp  (cytosol)
   Genes: KSED_RS02530 and KSED_RS06590 and KSED_RS10410 and KSED_RS06000

17. Tetradecanoyl-[acyl-carrier protein]:malonyl-[acyl-carrier-protein] C-acyltransferase (decarboxylating), EC 2.3.1.179, 2.3.1.180, 2.3.1.41
   Myristoyl-ACP + Malonyl-acyl-carrierprotein- => CO2 + 3-oxohexadecanoyl-acp + ACP  (cytosol)
   Genes: KSED_RS05855 and KSED_RS05865

18. (3R)-3-Hydroxypalmitoyl-[acyl-carrier-protein]:NADP+ oxidoreductase, EC 1.1.1.100, 2.3.1.85, 2.3.1.86
   NADP + R-3-hydroxypalmitoyl-acyl-carrierprotein- <=> NADPH + 3-oxohexadecanoyl-acp  (cytosol)
   Genes: KSED_RS06000 and KSED_RS06590 and KSED_RS02530 and KSED_RS10410

19. Octanoyl-[acyl-carrier protein]:malonyl-[acyl-carrier-protein] C-acyltransferase (decarboxylating), EC 2.3.1.179, 2.3.1.180, 2.3.1.41
   Octanoyl-ACP + Malonyl-acyl-carrierprotein- => CO2 + 3-oxodecanoyl-acp + ACP  (cytosol)
   Genes: KSED_RS05855 and KSED_RS05865

20. (3R)-3-Hydroxydecanoyl-[acyl-carrier-protein]:NADP+ oxidoreductase, EC 1.1.1.100, 2.3.1.85, 2.3.1.86
   NADP + (R)-3-Hydroxydecanoyl-[acyl-carrier protein] <=> NADPH + H+ + 3-oxodecanoyl-acp  (cytosol)
   Genes: KSED_RS02530 and KSED_RS06590 and KSED_RS10410 and KSED_RS06000

21. Decanoyl-[acyl-carrier protein]:malonyl-CoA C-acyltransferase(decarboxylating, oxoacyl- and enoyl-reducing), EC 1.3.1.9, 2.3.1.86
   NADH + 2 H+ + (2E)-Decenoyl-[acp] => NAD + Decanoyl-ACP  (cytosol)
   Genes: KSED_RS06595

22. Butyryl-[acyl-carrier protein]:malonyl-CoA C-acyltransferase(decarboxylating, oxoacyl- and enoyl-reducing), EC 1.3.1.9, 2.3.1.86
   NADH + 2 H+ + But-2-enoyl-[acyl-carrier protein] => NAD + Butyryl-ACP  (cytosol)
   Genes: KSED_RS06595

23. rxn07579, EC 1.3.1.-, 1.3.1.9
   NADH + H+ + (2E)-Octadecenoyl-[acp] <=> NAD + Stearoyl-[acyl-carrier protein]  (cytosol)
   Genes: KSED_RS06595

24. fatty-acid--CoA ligase (hexadecenoate), peroxisomal
   ATP + CoA + hexadecenoate => PPi + AMP + Hexadecenoyl-CoA  (cytosol)
   Genes: KSED_RS00540 and KSED_RS00515 and KSED_RS08240

25. Octanoyl-[acyl-carrier protein]:malonyl-CoA C-acyltransferase(decarboxylating, oxoacyl- and enoyl-reducing), EC 1.3.1.9, 2.3.1.86
   NADH + H+ + (2E)-Octenoyl-[acp] => NAD + Octanoyl-ACP  (cytosol)
   Genes: KSED_RS06595

26. Palmitate:CoA ligase (AMP-forming), EC 6.2.1.3
   ATP + CoA + Palmitate => PPi + AMP + H+ + Palmitoyl-CoA  (cytosol)
   Genes: KSED_RS00540 and KSED_RS00515 and KSED_RS08240

27. Hexadecanoyl-[acyl-carrier protein]:malonyl-CoA C-acyltransferase(decarboxylating, oxoacyl- and enoyl-reducing), EC 1.3.1.9, 2.3.1.86
   NADH + H+ + (2E)-Hexadecenoyl-[acp] => NAD + hexadecanoyl-acp  (cytosol)
   Genes: KSED_RS06595

28. Tetradecanoyl-[acyl-carrier protein]:malonyl-CoA C-acyltransferase(decarboxylating, oxoacyl- and enoyl-reducing), EC 1.3.1.9, 2.3.1.86
   NADH + 2 H+ + (2E)-Tetradecenoyl-[acp] => NAD + Myristoyl-ACP  (cytosol)
   Genes: KSED_RS06595

29. Hexanoyl-[acyl-carrier protein]:malonyl-CoA C-acyltransferase(decarboxylating, oxoacyl- and enoyl-reducing), EC 1.3.1.9, 2.3.1.86
   NADH + H+ + (2E)-Hexenoyl-[acp] => NAD + Hexanoyl-ACP  (cytosol)
   Genes: KSED_RS06595

Genes: KSED_RS05855, KSED_RS05865, KSED_RS03965, KSED_RS06595, KSED_RS05870, KSED_RS06000, KSED_RS06590, KSED_RS02530, KSED_RS10410, KSED_RS00540, KSED_RS00515, KSED_RS08240